A KEGG organism pathway
Organism: Shigella boydii Sb227 (serotype 4) (Prokaryotes > Bacteria > Enterobacteria > Shigella)
Projected from a reference pathway through KEGG orthologs, so not all of it need apply to this organism.

Reactions:
  L-Tyrosine <=> 3-(4-Hydroxyphenyl)pyruvate. L-Tyrosine + 2-Oxoglutarate <=> 3-(4-Hydroxyphenyl)pyruvate + L-Glutamate (R00734, EC 2.6.1.1, 2.6.1.57, 2.6.1.9). Catalysed by aspartate aminotransferase: aspC (SBO_2219); histidinol-phosphate aminotransferase: hisC (SBO_0847); aromatic-amino-acid transaminase: tyrB (SBO_4063).
  Prephenate => 3-(4-Hydroxyphenyl)pyruvate. Prephenate + NAD+ <=> 3-(4-Hydroxyphenyl)pyruvate + CO2 + NADH + H+ (R01728, EC 1.3.1.12). Catalysed by chorismate mutase / prephenate dehydrogenase: tyrA (SBO_2638).

The pathway described above: Novobiocin biosynthesis - Shigella boydii Sb227 (serotype 4)
KEGG pathway sbo00401
Class: Metabolism > Biosynthesis of other secondary metabolites
